blankName (saracardoso/Metabolic_Models): Ubiquinone synthesis
Organism: Homo sapiens
10 reactions and 3 genes.

1. 3- (4-Hydroxyphenyl-)Lactate Formation
   4-hydroxyphenylpyruvate + H+ + NADH => NAD+ + 4-hydroxyphenyllactate  (mitochondria)
   Evidence: PMID 11583838, 12232327
   MetaNetX MNXR94842 Closed in the default model.

2. 4-Hydroxycinnamate Formation
   4-hydroxyphenyllactate => H2O + 4-coumarate  (mitochondria)
   Evidence: PMID 11583838, 12232327
   MetaNetX MNXR104661 Closed in the default model.

3. P-Coumaroyl Coenzyme A Formation, EC 6.2.1.12
   ATP + CoA + 4-coumarate => AMP + PPi + 4-coumaroyl-CoA  (mitochondria)
   Evidence: PMID 11583838, 12232327
   MetaNetX MNXR94998 Closed in the default model.

4. 4-Hydroxybenzoyl Coenzyme A Formation
   CoA + H2O + NAD+ + 4-coumaroyl-CoA => acetyl-CoA + H+ + NADH + 4-hydroxybenzoyl-CoA  (mitochondria)
   Evidence: PMID 11583838, 12232327
   MetaNetX MNXR95010 Closed in the default model.

5. 4-Hydroxybenzoate Formation
   H2O + 4-hydroxybenzoyl-CoA => 4-hydroxybenzoate + CoA + H+  (mitochondria)
   Evidence: PMID 11583838, 12232327
   Rhea 11949, 11948; MetaNetX MNXR95011 Closed in the default model.

6. Hydroxylation of 3-Decaprenyl-4-Hydroxybenzoate (NADH)
   3-decaprenyl-4-hydroxybenzoate + H+ + NADH + O2 => 3,4-dihydroxy-5-all-trans-decaprenylbenzoate + H2O + NAD+  (mitochondria)
   Evidence: PMID 11051212
   MetaNetX MNXR94864 Closed in the default model.

7. Ubiquinone Biosynthesis Monooxgenase Coq6
   2-methoxy-6-(all-trans-decaprenyl)phenol + O2 => H2O + 2-Decaprenyl-6-Methoxy-1,4-Benzoquinone  (mitochondria)
   Genes: COQ6
   Evidence: PMID 11051212, 1965190, 7380842
   MetaNetX MNXR96852 Closed in the default model.

8. Ubiquinone Biosynthesis Methyltransferase Coq5
   SAM + 2-Decaprenyl-6-Methoxy-1,4-Benzoquinone => H+ + SAH + 2-Decaprenyl-6-Methoxy-3-Methyl-1,4-Benzoquinone  (mitochondria)
   Evidence: PMID 10777520, 1965190, 7380842
   MetaNetX MNXR96851 Closed in the default model.

9. Ubiquinone Biosynthesis Coq7, EC 3.1.1.1
   H+ + NADPH + O2 + 2-Decaprenyl-6-Methoxy-3-Methyl-1,4-Benzoquinone => H2O + NADP+ + 2-Decaprenyl-5-Hydroxy-6-Methoxy-3-Methyl-1,4-Benzoquinone  (mitochondria)
   Genes: COQ7
   Evidence: PMID 11051212, 1965190, 7380842
   MetaNetX MNXR96853 Closed in the default model.

10. Methyltransferase Coq3
   SAM + 2-Decaprenyl-5-Hydroxy-6-Methoxy-3-Methyl-1,4-Benzoquinone => H+ + SAH + ubiquinone  (mitochondria)
   Genes: COQ3
   Evidence: PMID 10777520, 11051212, 1965190, 7380842
   MetaNetX MNXR96850 Closed in the default model.

Genes: COQ3, COQ6, COQ7